# De Novo Triacylglycerol Biosynthesis TG(18:4(6Z,9Z,12Z,15Z)/20:3(5Z,8Z,11Z)/22:0) (SMP0076082, PW077098)

Organism: Bos taurus
Category: Metabolic

## Description
A triglyceride (TG, triacylglycerol, TAG, or triacylglyceride) is an ester derived from glycerol and three fatty acids. Triglycerides are the main constituents of body fat in humans and other animals, as well as vegetable fat. They are also present in the blood to enable the bidirectional transference of adipose fat and blood glucose from the liver, and are a major component of human skin oils (Wikipedia). De novo biosynthesis of triglycerides is also known as the phosphatidic acid pathway, and it is mainly associated with the liver and adipose tissue. All membrane-localized enzymes are coloured dark green in the image. First, dihydroxyacetone phosphate (or glycerone phosphate) from glycolysis is used by the cytosolic enzyme glycerol-3-phosphate dehydrogenase [NAD(+)] to synthesize sn-glycerol 3-phosphate. Second, the mitochondrial outer membrane enzyme glycerol-3-phosphate acyltransferase esterifies an acyl-group to the sn-1 position of sn-glycerol 3-phosphate to form 1-acyl-sn-glycerol 3-phosphate (lysophosphatidic acid or LPA). The next three steps are localized to the endoplasmic reticulum membrane. The enzyme 1-acyl-sn-glycerol-3-phosphate acyltransferase converts LPA into phosphatidic acid (1,2-diacyl-sn-glycerol 3-phosphate) by esterifying an acyl-group to the sn-2 position of the glycerol backbone. Next, magnesium-dependent phosphatidate phosphatase catalyzes the conversion of phosphatidic acid into diacylglycerol. Last, the enzyme diacylglycerol O-acyltransferase synthesizes triacylglycerol from diacylglycerol and a fatty acyl-CoA.

## Proteins
Glycerol-3-phosphate dehydrogenase [NAD(+)], cytoplasmic (GPD1, Q5EA88); Dihydroxyacetone phosphate acyltransferase (GNPAT, A4IF87); Lipin 1 (LPIN1, E1BPE8); Diacylglycerol O-acyltransferase 1 (DGAT1, Q8MK44); 1-acyl-sn-glycerol-3-phosphate acyltransferase alpha (AGPAT1, Q95JH2)

## Metabolites
Coenzyme A; DG(18:4(6Z,9Z,12Z,15Z)/20:3(5Z,8Z,11Z)/0:0); Dihydroxyacetone phosphate; Docosanoyl-CoA; Glycerol 3-phosphate; Hydrogen Ion; LPA(18:4(6Z,9Z,12Z,15Z)/0:0); Meadoyl-CoA; NAD; NADH; PA(18:4(6Z,9Z,12Z,15Z)/20:3(5Z,8Z,11Z)); Phosphate; Stearidonoyl-CoA; TG(18:4(6Z,9Z,12Z,15Z)/20:3(5Z,8Z,11Z)/22:0); Water

## Reactions and transport
1. NADH + Dihydroxyacetone phosphate + Hydrogen Ion => NAD + Glycerol 3-phosphate; catalyst: Glycerol-3-phosphate dehydrogenase [NAD(+)], cytoplasmic (GPD1)
2. Glycerol 3-phosphate + Stearidonoyl-CoA => Coenzyme A + LPA(18:4(6Z,9Z,12Z,15Z)/0:0); catalyst: Dihydroxyacetone phosphate acyltransferase (GNPAT)
3. Transport: LPA(18:4(6Z,9Z,12Z,15Z)/0:0) [Mitochondrial Outer Membrane] => LPA(18:4(6Z,9Z,12Z,15Z)/0:0) [Endoplasmic Reticulum Membrane]
4. LPA(18:4(6Z,9Z,12Z,15Z)/0:0) + Meadoyl-CoA => Coenzyme A + PA(18:4(6Z,9Z,12Z,15Z)/20:3(5Z,8Z,11Z)); catalyst: 1-acyl-sn-glycerol-3-phosphate acyltransferase alpha (AGPAT1)
5. Water + PA(18:4(6Z,9Z,12Z,15Z)/20:3(5Z,8Z,11Z)) => DG(18:4(6Z,9Z,12Z,15Z)/20:3(5Z,8Z,11Z)/0:0) + Phosphate; catalyst: Lipin 1 (LPIN1)
6. Docosanoyl-CoA + DG(18:4(6Z,9Z,12Z,15Z)/20:3(5Z,8Z,11Z)/0:0) => Coenzyme A + TG(18:4(6Z,9Z,12Z,15Z)/20:3(5Z,8Z,11Z)/22:0); catalyst: Diacylglycerol O-acyltransferase 1 (DGAT1)

## Linked pathways
Glycolysis via Dihydroxyacetone phosphate